Unassigned in Escherichia coli FDA506
Subsystem of AGORA2 Escherichia coli FDA506, a genome-scale metabolic model of Escherichia coli FDA506, version 2.01. It holds 5 reactions and 8 genes.

- ATP + H+ + Propionate -> Propinol adenylate + Diphosphate in the cytosol. Propanoate:CoA ligase (AMP-forming) irreversible, encoded by WP_000078217.1 or BE93_RS24060.
- Propinol adenylate + CoA <-> AMP + H+ + Propanoyl-CoA in the cytosol. Propinol Adenylate:Coa Ligase (AMP-Forming) Ec:6.2.1.17 Ec:6.2.1.1, encoded by WP_000078217.1 or BE93_RS24060.
- ATP + D-glycerate -> 3-Phospho-D-glycerate + ADP + H+ in the cytosol. ATP:(R)-Glycerate 3-Phosphotransferase Ec:2.7.1.31, encoded by (WP_000706350.1 or BE93_RS19680 or WP_001301934.1) or (BE93_RS07985 or BE93_RS12245).
- Isocitrate + NADP+ <-> oxalatosuccinate(3-) + H+ + NADPH in the cytosol. Isocitrate:NADP+ Oxidoreductase (Decarboxylating) Ec:1.1.1.42, encoded by BE93_RS15205.
- oxalatosuccinate(3-) + H+ -> 2-Oxoglutarate + CO2 in the cytosol. Oxalosuccinate:NADP+ Oxidoreductase (Decarboxylating) Ec:1.1.1.42, encoded by BE93_RS15205.